Umetamodel (rlr2931/effective-tribble): Purine metabolism
Organism: an organism or community that the file does not name
20 reactions.
The model file names no subsystems; reactions are grouped by the subsystem or pathway that their identifiers have in BiGG, VMH, KEGG or MetaCyc, so a group may be only a fragment of its pathway.

- PRPP + HYXN -> H+ + IMP + PPi in the cytosol. IMP diphosphate phospho D ribosyltransferase (EC 2.4.2.8), no gene assigned.
- L-Aspartate + IMP + GTP -> 2 H+ + Phosphate + Adenylosuccinate + GDP in the cytosol. IMP:L-aspartate ligase (GDP-forming) (EC 6.3.4.4), no gene assigned.
- Adenylosuccinate <-> Fumarate + AMP in the cytosol. N6 1 2 dicarboxyethylAMP AMP lyase fumarate forming (EC 4.3.2.2), no gene assigned.
- SAICAR <-> AICAR + Fumarate + H+ in the cytosol. 1 5 Phosphoribosyl 5 amino 4 N succinocarboxamide imidazole AMP lyase (EC 4.3.2.2), no gene assigned.
- H+ + AMP + ATP <-> 2 ADP in the cytosol. ATP:AMP phosphotransferase (EC 2.7.4.3), no gene assigned.
- 5-Hydroxy-2-oxo-4-ureido-2,5-dihydro-1H-imidazole-5-carboxylate -> (R)-Allantoin + CO2 in the cytosol. rxn04457, no gene assigned.
- PRPP + Adenine -> H+ + PPi + AMP in the cytosol. AMP diphosphate phospho D ribosyltransferase (EC 2.4.2.7, 2.4.2.8), no gene assigned.
- PRPP + H2O + L-Glutamine -> H+ + 5-Phosphoribosylamine + L-Glutamate + PPi in the cytosol. 5 phosphoribosylamine diphosphate phospho alpha D ribosyltransferase glutamate amidating (EC 2.4.2.14), no gene assigned.
- ATP + 5-Phosphoribosylamine + Glycine -> H+ + ADP + Phosphate + GAR in the cytosol. 5-Phospho-D-ribosylamine:glycine ligase (ADP-forming) (EC 6.3.4.13), no gene assigned.
- 10-Formyltetrahydrofolate + GAR <-> H+ + N-Formyl-GAR + Tetrahydrofolate in the cytosol. 10 Formyltetrahydrofolate 5 phosphoribosylglycinamide formyltransferase (EC 2.1.2.2), no gene assigned.
- dGTP + H2O <-> Deoxyguanosine + Triphosphate in the cytosol. dGTP triphosphohydrolase (EC 3.1.5.1), no gene assigned.
- H+ + ATP + dGMP <-> dGDP + ADP in the cytosol. ATP:(d)GMP phosphotransferase (EC 2.7.4.12, 2.7.4.8), no gene assigned.
- PRPP + Guanine -> H+ + PPi + GMP in the cytosol. GMP diphosphate 5 phospho alpha D ribosyltransferase (EC 2.4.2.22, 2.4.2.7, 2.4.2.8), no gene assigned.
- H+ + GMP + ATP <-> ADP + GDP in the cytosol. ATP GMP phosphotransferase (EC 2.7.4.8), no gene assigned.
- XAN + PRPP -> H+ + XMP + PPi in the cytosol. XMP:pyrophosphate phosphoribosyltransferase (EC 2.4.2.22, 2.4.2.8), no gene assigned.
- ATP + Sulfate <-> PPi + APS in the cytosol. ATP:sulfate adenylyltransferase (EC 2.7.7.4), no gene assigned.
- 5'-Phosphoribosylformylglycinamidine + ATP <-> H+ + ADP + Phosphate + AIR in the cytosol. 2 Formamido N1 5 phosphoribosylacetamidine cyclo ligase ADP forming (EC 6.3.3.1), no gene assigned.
- H+ + ATP + dAMP <-> ADP + dADP in the cytosol. ATP dAMP phosphotransferase (EC 2.7.4.11, 2.7.4.3), no gene assigned.
- ATP + Adenosine <-> H+ + ADP + AMP in the cytosol. ATP:adenosine 5'-phosphotransferase (EC 2.7.1.20, 2.7.1.74), no gene assigned.
- CO2 + ATP + NH3 <-> 2 H+ + ADP + Carbamoylphosphate in the cytosol. ATP:carbamate phosphotransferase (EC 2.7.2.2), no gene assigned.